Clostridium_acetobutylicum_ATCC_824_SEED_model (MartinsMednis/ModeRator): Valine, leucine and isoleucine biosynthesis
Organism: Clostridium acetobutylicum ATCC 824
9 reactions and 7 genes.
The model file names no subsystems; reactions are grouped by the subsystem or pathway that their identifiers have in BiGG, VMH, KEGG or MetaCyc, so a group may be only a fragment of its pathway.

reaction | equation | compartment | EC | gene rule | PMID
rxn03437: (R)-2,3-Dihydroxy-3-methylpentanoate hydro-lyase | 2,3-Dihydroxy-3-methylvalerate → H2O + 3MOP | cytosol | 4.2.1.9 | peg.3296 | -
rxn02811: 3-Isopropylmalate hydro-lyase | 3-Isopropylmalate ⇌ H2O + 2-Isopropylmaleate | cytosol | 4.2.1.33 | peg.3298 and peg.3299 | -
rxn02789: 2-Isopropylmalate hydro-lyase | 2-Isopropylmalate ⇌ H2O + 2-Isopropylmaleate | cytosol | 4.2.1.33 | peg.3298 and peg.3299 | -
rxn03068: (R)-2,3-Dihydroxy-3-methylbutanoate:NADP+ oxidoreductase | NADP + 2,3-Dihydroxy-isovalerate ⇌ NADPH + H+ + 2-Oxo-3-hydroxyisovalerate | cytosol | 1.1.1.86 | peg.265 | -
rxn03435: (R)-2,3-Dihydroxy-3-methylpentanoate:NADP+ oxidoreductase | NADP + 2,3-Dihydroxy-3-methylvalerate ⇌ NADPH + H+ + (R)-3-Hydroxy-3-methyl-2-oxopentanoate | cytosol | 1.1.1.86 | peg.265 | -
rxn03436: (S)-2-Aceto-2-hydroxybutanoate:NADP+ oxidoreductase (isomerizing) | 2-Aceto-2-hydroxybutanoate ⇌ (R)-3-Hydroxy-3-methyl-2-oxopentanoate | cytosol | 1.1.1.86 | peg.265 | -
rxn00902: 3-Carboxy-3-hydroxy-4-methylpentanoate 3-methyl-2-oxobutanoate-lyase | H2O + Acetyl-CoA + 3-Methyl-2-oxobutanoate → CoA + H+ + 2-Isopropylmalate | cytosol | 2.3.3.13 | (peg.3300) or (peg.443) | -
rxn03062: 3-Isopropylmalate:NAD+ oxidoreductase | NAD + 3-Isopropylmalate ⇌ NADH + H+ + 2-isopropyl-3-oxosuccinate | cytosol | 1.1.1.85 | peg.3297 | -
rxn01208: 2-Oxo-4-methyl-3-carboxypentanoate decarboxylation | H+ + 2-isopropyl-3-oxosuccinate → CO2 + 4MOP | cytosol | - | none (spontaneous) | -